Pyruvate metabolism in Prevotella melaninogenica
Subsystem of 28132.5 (emmamglass/PATHGENN), a genome-scale metabolic model of Prevotella melaninogenica. It holds 9 reactions and 11 genes.
The model file names no subsystems; reactions are grouped by the subsystem or pathway that their identifiers have in BiGG, VMH, KEGG or MetaCyc, so a group may be only a fragment of its pathway.
The model names genes by KEGG entries, such as pmz:HMPREF0659_A6199. These are probably homologs, not this organism's own genes.

1. ATP:acetate adenylyltransferase (rxn32413_c), EC 6.2.1.1
   Acetate + ATP -> Acetyl adenylate + PPi  (cytosol)
   Genes: pmz:HMPREF0659_A6199 or rch:RUM_09930

2. Acetyl Adenylate:Coa Acetyltransferase (rxn33484_c), EC 6.2.1.1
   CoA + Acetyl adenylate <-> AMP + Acetyl-CoA + H+  (cytosol)
   Genes: pmz:HMPREF0659_A6199 or rch:RUM_09930

3. Pyruvate Formate Lyase (rxn34258_c), EC 2.3.1.54
   CoA + Pyruvate <-> Acetyl-CoA + Formate  (cytosol)
   Genes: pmz:HMPREF0659_A7109

4. Glyoxalase Ii (rxn33079_c), EC 3.1.2.6
   (R)-S-Lactoylglutathione + H2O <-> D-Lactate + GSH + H+  (cytosol)
   Genes: vpn:A21D_01510 or cbl:CLK_2450 or pmz:HMPREF0659_A6841

5. D-Lactate Dehydrogenase (rxn34235_c), EC 1.1.1.28
   NAD + D-Lactate <-> NADH + Pyruvate + H+  (cytosol)
   Genes: pmz:HMPREF0659_A5803

6. ATP:pyruvate, water phosphotransferase (rxn33266_c), EC 2.7.9.2
   Pyruvate + H2O + ATP -> Phosphate + Phosphoenolpyruvate + AMP + 3 H+  (cytosol)
   Genes: tte:TTE0164

7. NTP:pyruvate O2-phosphotransferase (rxn01667_c), EC 2.7.1.40
   NTP + Pyruvate <-> NDP + Phosphoenolpyruvate + H+  (cytosol)
   Genes: pmz:HMPREF0659_A6470

8. Malate Dehydrogenase (Oxaloacetate Decarboxylating) (Nadp+) (rxn27983_c), EC 1.1.1.40
   NADP + L-Malate <-> NADPH + CO2 + Pyruvate  (cytosol)
   Genes: pmz:HMPREF0659_A6863

9. Ppdk (rxn20655_c), EC 2.7.9.1
   ATP + Phosphate + Pyruvate -> PPi + AMP + Phosphoenolpyruvate + 2 H+  (cytosol)
   Genes: pmz:HMPREF0659_A5567

Genes: tte:TTE0164, pmz:HMPREF0659_A7109, pmz:HMPREF0659_A6199, rch:RUM_09930, vpn:A21D_01510, cbl:CLK_2450, pmz:HMPREF0659_A6841, pmz:HMPREF0659_A6470, pmz:HMPREF0659_A5803, pmz:HMPREF0659_A6863, pmz:HMPREF0659_A5567